De Novo Purine Biosynthesis in an organism or community that the file does not name
Subsystem of 2015_09_22_model (marichards/methanococcus), a genome-scale metabolic model of an organism or community that the file does not name. It holds 12 reactions and 12 genes.

1. IMP 1,2-hydrolase (decyclizing) (rxn00832[c0]), EC 3.5.4.10
   H2O + IMP <=> FAICAR  (cytosol)
   Genes: mmp1373 or mmp1310

2. Formyl-H4MPT AICAR Formyltransferase (FH4MPTAf)
   AICAR + 5-Formyl-H4MPT <=> H4MPT + FAICAR  (cytosol)

3. N6-(1,2-Dicarboxyethyl)AMP AMP-lyase (rxn00800[c0]), EC 4.3.2.2
   Adenylosuccinate <=> Fumarate + AMP  (cytosol)
   Genes: mmp0971

4. 1-(5'-Phosphoribosyl)-5-amino-4-(N-succinocarboxamide)-imidazole (rxn03136[c0]), EC 4.3.2.2
   SAICAR <=> Fumarate + AICAR  (cytosol)
   Genes: mmp0971

5. 5-Phosphoribosylamine:pyrophosphate phosphoribosyltransferase (rxn00790[c0]), EC 2.4.2.14
   H2O + L-Glutamine + PRPP => PPi + L-Glutamate + 5-Phosphoribosylamine  (cytosol)
   Genes: mmp1146

6. 5-Phospho-D-ribosylamine:glycine ligase (ADP-forming) (rxn02895[c0]), EC 6.3.4.13
   ATP + Glycine + 5-Phosphoribosylamine => H+ + Phosphate + ADP + GAR  (cytosol)
   Genes: mmp0392

7. glycinamide ribonucleotide transformylase (rxn04783[c0]), EC 2.1.2.-
   Formate + ATP + GAR => H+ + Phosphate + ADP + N-Formyl-GAR  (cytosol)
   Genes: mmp0123

8. 5'-Phosphoribosylformylglycinamide:L-glutamine amido-ligase (rxn03084[c0]), EC 6.3.5.3
   H2O + ATP + L-Glutamine + N-Formyl-GAR => H+ + Phosphate + ADP + 5'-Phosphoribosylformylglycinamidine + L-Glutamate  (cytosol)
   Genes: mmp0178 or mmp0179

9. 2-(Formamido)-N1-(5-phosphoribosyl)acetamidine cyclo-ligase (rxn02937[c0]), EC 6.3.3.1
   ATP + 5'-Phosphoribosylformylglycinamidine <=> H+ + Phosphate + ADP + AIR  (cytosol)
   Genes: mmp1254 or mmp0882

10. NCAIR synthetase and NCAIR mutase (rxn05229[c0])
   ATP + AIR + H2CO3 => H+ + Phosphate + 5'-Phosphoribosyl-4-carboxy-5-aminoimidazole + ADP  (cytosol)
   Genes: mmp0282

11. 1-(5-Phosphoribosyl)-5-amino-4-carboxyimidazole:L-aspartate ligase (rxn03147[c0]), EC 6.3.2.6
   5'-Phosphoribosyl-4-carboxy-5-aminoimidazole + ATP + L-Aspartate <=> 2 H+ + Phosphate + ADP + SAICAR  (cytosol)
   Genes: mmp0540

12. 1-(5-Phospho-D-ribosyl)-5-amino-4-imidazolecarboxylate carboxy-lyase (rxn02938[c0]), EC 4.1.1.21
   H+ + 5'-Phosphoribosyl-4-carboxy-5-aminoimidazole => CO2 + AIR  (cytosol)
   Genes: mmp0282

Genes: mmp0282, mmp1254, mmp0882, mmp1373, mmp1310, mmp0971, mmp0540, mmp0178, mmp0179, mmp1146, mmp0123, mmp0392